One subsystem of 161879.0 (lanl/friendlyNets), a genome-scale metabolic model of Corynebacterium kroppenstedtii: 3 reactions and 3 genes.
The model file names no subsystems; reactions are grouped by the subsystem or pathway that their identifiers have in BiGG, VMH, KEGG or MetaCyc, so a group may be only a fragment of its pathway.

1. adenylyltransferase and sulfurtransferase MOCS3, EC 2.7.7.80
   Carboxyadenylated-MPT-synthases + PPi → MPT-Synthases + ATP  (cytosol)
   Genes: QRQ65848.1

2. ATP:molybdopterin adenylyltransferase, EC 2.7.7.75
   Molybdopterin + ATP ⇌ PPi + 5'-O-{[({[(5aR,8R,9aR)-2-amino-4-oxo-6-sulfanyl-7-sulfido-3,5,5a,8,9a,10-hexahydro-4H-pyrano[3,2-g]pteridin-8-yl]methoxy}phosphinato)oxy]phosphinato}adenosine  (cytosol)
   Genes: QRQ65082.1

3. adenylyl-molybdopterin:molybdate molybdate transferase (AMP-forming), EC 2.10.1.1
   Molybdate + 5'-O-{[({[(5aR,8R,9aR)-2-amino-4-oxo-6-sulfanyl-7-sulfido-3,5,5a,8,9a,10-hexahydro-4H-pyrano[3,2-g]pteridin-8-yl]methoxy}phosphinato)oxy]phosphinato}adenosine + H+ → Mo-molybdopterin + H2O + AMP  (cytosol)
   Genes: QRQ65076.1

Genes: QRQ65848.1, QRQ65076.1, QRQ65082.1

Subsystem: molybdenum cofactor biosynthesis